A KEGG organism pathway
Organism: Halobacterium sp. BOL4-2 (Prokaryotes > Archaea > Methanobacteriota > Halobacterium)
Projected from a reference pathway through KEGG orthologs, so not all of it need apply to this organism.
Only part of this genome's gene assignments is listed here.

[Genes]
* prf1 (JRZ79_08295): peptide chain release factor subunit 1 [K03265]

The pathway described above: mRNA surveillance pathway - Halobacterium sp. BOL4-2
KEGG pathway habo03015
Class: Genetic Information Processing > Translation
